Rpom_02 (C-CoMP-STC/rpom-fba): L-arginine biosynthesis I (via L-ornithine)
Organism: an organism or community that the file does not name
8 reactions.
The model file names no subsystems; reactions are grouped by the subsystem or pathway that their identifiers have in BiGG, VMH, KEGG or MetaCyc, so a group may be only a fragment of its pathway.

1. L-Citrulline:L-aspartate ligase (AMP-forming), EC 6.3.4.5
   ATP + L-aspartate + L-citrulline → AMP + L-arginino-succinate + diphosphate + H+  (cytosol)

2. N-(L-Argininosuccinate) arginie-lyase, EC 4.3.2.1
   L-arginino-succinate → L-arginine + fumarate  (cytosol)

3. Carbon-dioxide:L-glutamine amido-ligase (ADP-forming,, EC 6.3.5.5
   2 ATP + L-glutamine + hydrogencarbonate + H2O → 2 ADP + carbamoyl phosphate + L-glutamate + 2 H+ + phosphate  (cytosol)

4. N2-Acetyl-L-ornithine:2-oxoglutarate aminotransferase, EC 2.6.1.11
   N-acetyl-L-glutamate 5-semialdehyde + L-glutamate → 2-oxoglutarate + N-acetyl-L-ornithine  (cytosol)

5. N2-Acetyl-L-ornithine amidohydrolase, EC 3.5.1.16
   N-acetyl-L-ornithine + H2O → acetate + L-ornithine  (cytosol)

6. Acetyl-CoA:L-glutamate N-acetyltransferase, EC 2.3.1.1
   acetyl-CoA + L-glutamate → N-acetyl-L-glutamate + CoA + H+  (cytosol)

7. ATP:N-acetyl-L-glutamate 5-phosphotransferase, EC 2.7.2.8
   N-acetyl-L-glutamate + ATP → ADP + N-acetylglutamyl-phosphate  (cytosol)

8. N-Acetyl-L-glutamate-5-semialdehyde:NADP+ 5-oxidoreductase, EC 1.2.1.38
   N-acetylglutamyl-phosphate + NADPH + H+ → N-acetyl-L-glutamate 5-semialdehyde + NADP+ + phosphate  (cytosol)